Lactobacillus brevis strain TMW 1.2108 (Tjmoutinho/Lactobacillus): Benzoate degradation
Organism: Levilactobacillus brevis
4 reactions and 4 genes.
The model file names no subsystems; reactions are grouped by the subsystem or pathway that their identifiers have in BiGG, VMH, KEGG or MetaCyc, so a group may be only a fragment of its pathway.

1. (S)-3-Hydroxybutanoyl-CoA:NADP+ oxidoreductase (rxn01452_c), EC 1.1.1.157
   NADP + (S)-3-Hydroxybutyryl-CoA <-> NADPH + H+ + Acetoacetyl-CoA  (cytosol)
   Genes: 1580__SBML_DOTwSBML_DOT__peg_._696 or 1580__SBML_DOTwSBML_DOT__peg_._696

2. 4-Carboxymuconolactone carboxy-lyase (rxn02483_c), EC 4.1.1.44
   H+ + 4-Carboxymuconolactone -> CO2 + 3-oxoadipate-enol-lactone  (cytosol)
   Genes: 1580__SBML_DOTwSBML_DOT__peg_._2193 or 1580__SBML_DOTwSBML_DOT__peg_._2194

3. 4-oxalocrotonate tautomerase (rxn02788_c), EC 5.3.2.-, 5.3.2.6
   2-Hydroxymuconate -> 4-Oxalocrotonate  (cytosol)
   Genes: 1580__SBML_DOTwSBML_DOT__peg_._1243

4. 4-hydroxybenzoate,NADH:oxygen oxidoreductase (1-hydroxylating, decarboxylating) (rxn00961_c), EC 1.14.13.64
   H2O + NAD + CO2 + Quinol -> NADH + O2 + 2 H+ + 4-Hydroxybenzoate  (cytosol)

Genes: 1580__SBML_DOTwSBML_DOT__peg_._696, 1580__SBML_DOTwSBML_DOT__peg_._2193, 1580__SBML_DOTwSBML_DOT__peg_._2194, 1580__SBML_DOTwSBML_DOT__peg_._1243